One subsystem of EMBL GEMs Corynebacterium matruchotii ATCC 14266, a genome-scale metabolic model of Corynebacterium matruchotii ATCC 14266: 3 reactions and 2 genes.
The model file names no subsystems; reactions are grouped by the subsystem or pathway that their identifiers have in BiGG, VMH, KEGG or MetaCyc, so a group may be only a fragment of its pathway.

1. Glutamine synthetase, EC 6.3.1.2
   ATP + L-Glutamate + Ammonium -> ADP + L-Glutamine + H+ + Phosphate  (cytosol)

2. Glutaminase, EC 6.3.5.5
   L-Glutamine + H2O -> L-Glutamate + Ammonium  (cytosol)
   Genes: pabB [WP_005526979_1]

3. Glutamate dehydrogenase (NADP), EC 1.4.1.4
   L-Glutamate + H2O + Nicotinamide adenine dinucleotide phosphate <-> 2-Oxoglutarate + H+ + Nicotinamide adenine dinucleotide phosphate - reduced + Ammonium  (cytosol)
   Genes: gdhA [WP_005521898_1]

Genes: gdhA, pabB

Subsystem: Glutamate metabolism